One subsystem of Latilactobacillus_curvatus_ELA214059_testmultiplegenomes (TheMEMOLab/SalmonMicrobialGenomeAtlas_SMGA), a genome-scale metabolic model of Latilactobacillus curvatus: 10 reactions and 10 genes.
The model file names no subsystems; reactions are grouped by the subsystem or pathway that their identifiers have in BiGG, VMH, KEGG or MetaCyc, so a group may be only a fragment of its pathway.

- 2 ATP + H2O + CO2 + Ammonium => 2 ADP + Phosphate + 3 H+ + Carbamoyl phosphate in the cytosol. Carbon dioxide ammonia ligase ADP forming carbamate phosphorylating (EC 6.3.4.16, 6.3.4.16-), encoded by Latilactobacillus_curvatus_ELA214059__testmultiplegenomes.RAST.CDS.263.
- Nicotinamide adenine dinucleotide + 2 L-Glutamate => H+ + Nicotinamide adenine dinucleotide - reduced + L-Glutamine + 2-Oxoglutarate in the cytosol. L glutamate NAD plus oxidoreductase transaminating (EC 1.4.1.14), encoded by unknown gene.
- 2-Oxoglutarate + L-Aspartate <=> L-Glutamate + Oxaloacetate in the cytosol. L Aspartate 2 oxoglutarate aminotransferase (EC 2.6.1.1), encoded by Latilactobacillus_curvatus_ELA214059__testmultiplegenomes.RAST.CDS.457.
- ATP + Ammonium + L-Glutamate => ADP + Phosphate + H+ + L-Glutamine in the cytosol. L Glutamate ammonia ligase ADP forming (EC 6.3.1.2), encoded by Latilactobacillus_curvatus_ELA214059__testmultiplegenomes.RAST.CDS.427.
- H2O + L-Glutamine => Ammonium + L-Glutamate in the cytosol. L Glutamine amidohydrolase (EC 3.5.1.2, 3.5.1.38, 6.3.5.4), encoded by Latilactobacillus_curvatus_ELA214059__testmultiplegenomes.RAST.CDS.317 or Latilactobacillus_curvatus_ELA214059__testmultiplegenomes.RAST.CDS.316.
- L-Glutamine + D-Fructose 6-phosphate <=> L-Glutamate + D-Glucosamine 6-phosphate in the cytosol. L glutamine D fructose 6 phosphate isomerase deaminating (EC 2.6.1.16), encoded by Latilactobacillus_curvatus_ELA214059__testmultiplegenomes.RAST.CDS.461.
- ATP + H2O + L-Glutamine + L-Aspartate => 2 H+ + Diphosphate + L-Glutamate + AMP + L-Asparagine in the cytosol. L aspartate L glutamine amido ligase AMP forming (EC 6.3.5.4), encoded by Latilactobacillus_curvatus_ELA214059__testmultiplegenomes.RAST.CDS.1398.
- H2O + L-Asparagine => Ammonium + L-Aspartate in the cytosol. L Asparagine amidohydrolase (EC 3.5.1.1, 3.5.1.38), encoded by Latilactobacillus_curvatus_ELA214059__testmultiplegenomes.RAST.CDS.215.
- H+ + L-Aspartate => CO2 + L-Alanine in the cytosol. L aspartate 4 carboxy lyase L alanine forming (EC 4.1.1.12), encoded by Latilactobacillus_curvatus_ELA214059__testmultiplegenomes.RAST.CDS.104.
- L-Aspartate <=> D-Aspartate in the cytosol. aspartate racemase (EC 5.1.1.13), encoded by Latilactobacillus_curvatus_ELA214059__testmultiplegenomes.RAST.CDS.106.

Subsystem: Alanine, aspartate and glutamate metabolism